Beta-alanine metabolism in Escherichia coli O104 H4 str GOS1
Subsystem of AGORA2 Escherichia coli O104 H4 str GOS1, a genome-scale metabolic model of Escherichia coli O104 H4 str GOS1, version 2.01. It holds 8 reactions and 19 genes.

reaction | equation | compartment | EC | gene rule | PMID
ABUTD: Aminobutyraldehyde Dehydrogenase | 4-Aminobutanal + H2O + NAD+ => 4-Aminobutanoate + 2 H+ + NADH | cytosol | 1.2.1.-, 1.2.1.19, 1.2.1.3 | (WP_001075711.1 or WP_000153502.1 or WP_000115944.1 or WP_000183978.1) or IQ3_RS0114880 or (WP_001289162.1 or WP_000799956.1 or IQ3_RS0121180) or IQ3_RS0115020 | -
ABUTR: 4-Aminobutyraldehyde:nad[c]+ oxidoreductase | 4-Aminobutanal + H2O + NADP+ <=> 4-Aminobutanoate + 2 H+ + NADPH | cytosol | 1.2.1.3 | WP_000115944.1 or WP_000183978.1 or WP_000153502.1 or WP_001075711.1 | -
ASP1DC: Aspartate 1-Decarboxylase | L-aspartate + H+ => beta-alanine + CO2 | cytosol | 4.1.1.11, 4.1.1.15 | 1038927.4.1130.peg | -
BAMHH: beta-Alanyl-N(pai)-methyl-L-histidine hydrolase | Anserine + H2O <=> 3-Methylhistidine + beta-alanine | cytosol | - | WP_000444561.1 | -
CEBALAOR: N-(D-1-carboxyethyl)-beta-alanine:NAD+ oxidoreductase(beta-alanine-forming) | beta-Alanopine + H2O + NAD+ <=> beta-alanine + H+ + NADH + Pyruvate | cytosol | - | IQ3_RS0101840 or WP_000624375.1 or IQ3_RS0105360 | -
NABALAAH: N-Acetyl-beta-alanine amidohydrolase | H2O + N-Acetyl-beta-alanine <=> Acetate + beta-alanine | cytosol | - | IQ3_RS0120575 or WP_000271147.1 or WP_001307408.1 | -
BACOAAL: beta-Alanyl-CoA cmmonia-lyase | beta-Alanyl-CoA <=> H+ + Ammonium + acryloyl-CoA(4-) | cytosol | - | WP_001230081.1 or IQ3_RS0126445 | -
BAMPPALDOX: Beta-Aminopropion Aldehyde:NAD+ Oxidoreductase | beta-Aminopropion aldehyde + H2O + NAD+ => beta-alanine + 2 H+ + NADH | cytosol | - | (WP_001075711.1 or WP_000153502.1 or WP_000115944.1 or WP_000183978.1) or IQ3_RS0115020 | -